# Degradation of aromatic compounds - Novilysobacter avium
KEGG pathway lavi01220
Organism: Novilysobacter avium (Prokaryotes > Bacteria > other Gammaproteobacteria > Novilysobacter)
Genes are placed on KEGG's reference pathway by orthology. The organism may not use every step.
Class: Pathway map

Reactions
  2-Hydroxymuconate semialdehyde => 2-Hydroxymuconate. 2-Hydroxymuconate semialdehyde + NAD+ + H2O <=> 2-Hydroxymuconate + NADH + H+ (R02762, EC 1.2.1.85). Catalysed by aminomuconate-semialdehyde/2-hydroxymuconate-6-semialdehyde dehydrogenase: INQ42_07225.
  2-Hydroxy-5-methyl-cis,cis-muconic semialdehyde => 2-Hydroxy-5-methyl-cis,cis-muconate. 2-Hydroxy-5-methyl-cis,cis-muconic semialdehyde + NAD+ + H2O <=> 2-Hydroxy-5-methyl-cis,cis-muconate + NADH + H+ (R05353, EC 1.2.1.85). Catalysed by aminomuconate-semialdehyde/2-hydroxymuconate-6-semialdehyde dehydrogenase: INQ42_07225.
  trans-Cinnamate => cis-3-(3-Carboxyethenyl)-3,5-cyclohexadiene-1,2-diol. trans-Cinnamate + Oxygen + NADH + H+ <=> cis-3-(3-Carboxyethenyl)-3,5-cyclohexadiene-1,2-diol + NAD+ (R06783, EC 1.14.12.19). Catalysed by 3-phenylpropionate/trans-cinnamate dioxygenase ferredoxin component: INQ42_04115.
  Phenylpropanoate => cis-3-(Carboxy-ethyl)-3,5-cyclo-hexadiene-1,2-diol. Phenylpropanoate + Oxygen + NADH + H+ <=> cis-3-(Carboxy-ethyl)-3,5-cyclo-hexadiene-1,2-diol + NAD+ (R06782, EC 1.14.12.19). Catalysed by 3-phenylpropionate/trans-cinnamate dioxygenase ferredoxin component: INQ42_04115.
  1-Hydroxymethylnaphthalene => 1-Naphthaldehyde. 1-Hydroxymethylnaphthalene + NAD+ <=> 1-Naphthaldehyde + NADH + H+ (R06917, EC 1.1.1.1). Catalysed by S-(hydroxymethyl)glutathione dehydrogenase / alcohol dehydrogenase: INQ42_02085.
  (2-Naphthyl)methanol => 2-Naphthaldehyde. (2-Naphthyl)methanol + NAD+ <=> 2-Naphthaldehyde + NADH + H+ (R06927, EC 1.1.1.1). Catalysed by S-(hydroxymethyl)glutathione dehydrogenase / alcohol dehydrogenase: INQ42_02085.
